One subsystem of Model Exported from COBRA Toolbox (emilpaulitz/PCM), a genome-scale metabolic model of Arabidopsis thaliana: 5 reactions and 19 genes.

- alpha-D-Glucose 6-phosphate <-> D-Fructose 6-phosphate in the chloroplast. alpha-D-Glucose 6-phosphate ketol-isomerase (EC 5.3.1.9), encoded by LOC113283590 or LOC113356781 or lcl_NC_039360.1_prot_XP_026455783.1_3033 or lcl_NC_039362.1_prot_XP_026388696.1_4818.
- UDP-Glucose + D-Fructose 6-phosphate -> Uridine diphosphate + H+, proton + Sucrose 6'-phosphate in the chloroplast. UDP-glucose:D-fructose-6-phosphate 2-alpha-D-glucosyltransferase (EC 2.4.1.14), encoded by Potri.018G124700 or Potri.018G025100 or Potri.006G064300 or Potri.017G057800 or Potri.013G095500 or Potri.001G317600. Evidence and GPR from Uniprot or BRENDA
- 2 H+, proton + Glucose 1-phosphate <-> D-Glucose 6-phosphate in the chloroplast. alpha-D-glucose 1,6-phosphomutase (EC 5.4.2.2), encoded by LOC113275010 or LOC113304587 or lcl_NC_039361.1_prot_XP_026380222.1_1045 or lcl_NC_039365.1_prot_XP_026409513.1_1039.
- H2O, water + Sucrose 6'-phosphate -> Orthophosphate + 2 H+, proton + Sucrose in the chloroplast. sucrose-6F-phosphate phosphohydrolase (EC 3.1.3.24), encoded by Potri.006G199800 or Potri.008G013300 or Potri.016G066100. Evidence and GPR from Uniprot or BRENDA
- beta-D-glucose 6-phosphate <-> Glucose 1-phosphate in the chloroplast. Phosphoglucomutase (EC 5.4.2.2), encoded by LOC113275010 or LOC113304587 or lcl_NC_039361.1_prot_XP_026380222.1_1045 or lcl_NC_039361.1_prot_XP_026380897.1_2074 or lcl_NC_039362.1_prot_XP_026386751.1_2107 or lcl_NC_039365.1_prot_XP_026409513.1_1039.

Subsystem: MetaCyc:sucrose biosynthesis II